Vitamin B2 metabolism in Streptococcus agalactiae FSL S3 001
Subsystem of AGORA2 Streptococcus agalactiae FSL S3 001, a genome-scale metabolic model of Streptococcus agalactiae FSL S3 001, version 2.01. It holds 13 reactions and 15 genes.

reaction | equation | compartment | EC | gene rule | PMID
3,4-Dihydroxy-2-butanone-4-phosphate synthase | D-ribulose 5-phosphate(2-) → 3,4-dihydroxy-2-butanone 4-phosphate + Formate + H+ | cytosol | 4.1.99.12 | 1154805.3.105_6.peg | -
riboflavin synthase | 4-(1-D-Ribitylamino)-5-aminouracil + 3,4-dihydroxy-2-butanone 4-phosphate → 6,7-Dimethyl-8-(1-D-ribityl)lumazine + 2 H2O + phosphate | cytosol | 2.5.1.9 | 1154805.3.106_8.peg | -
riboflavin synthase | 2 6,7-Dimethyl-8-(1-D-ribityl)lumazine → 4-(1-D-Ribitylamino)-5-aminouracil + Riboflavin | cytosol | 2.5.1.9 | 1154805.3.104_10.peg | -
Riboflavin Kinase | ATP + Riboflavin → ADP + FMN + H+ | cytosol | 2.7.1.26 | 1154805.3.1870_19_17.peg | -
FMN Adenylyltransferase | ATP + FMN + H+ → FAD + Diphosphate | cytosol | 2.7.7.2 | 1154805.3.1870_19_17.peg | -
FMN reductase | FMN + H+ + NADH → Reduced FMN + NAD+ | cytosol | 1.5.1.29 | WP_000673645.1 or QOR44_RS05405 | -
diaminohydroxyphosphoribosylaminopryrimidine deaminase (25drapp) | 2,5-Diamino-6-(ribosylamino)-4-(3H)-pyrimidinone 5-phosphate + H2O + H+ → 5-Amino-6-(5-phosphoribosylamino)uracil + Ammonium | cytosol | 3.5.4.26 | 1154805.3.103_2_5.peg | -
5-amino-6-(5-phosphoribosylamino)uracil reductase | 5-Amino-6-(5-phosphoribosylamino)uracil + H+ + NADPH → 5-Amino-6-(5-phosphoribitylamino)uracil + NADP+ | cytosol | 1.1.1.193 | 1154805.3.103_2_5.peg | -
pyrimidine phosphatase | 5-Amino-6-(5-phosphoribitylamino)uracil + H2O → 4-(1-D-Ribitylamino)-5-aminouracil + phosphate | cytosol | 3.1.3.- | - | -
GTP cyclohydrolase II | GTP + 3 H2O → 2,5-Diamino-6-hydroxy-4-(5-phosphoribosylamino)-pyrimidine + Formate + 2 H+ + Diphosphate | cytosol | 3.5.4.25 | 1154805.3.105_6.peg | -
diaminohydroxyphosphoribosylaminopyrimidine deaminase | 2,5-Diamino-6-hydroxy-4-(5-phosphoribosylamino)-pyrimidine + H2O + H+ → 5-Amino-6-(5-phosphoribosylamino)uracil + Ammonium | cytosol | 3.5.4.26 | SAG0047_RS120225 and SAG0047_RS120225 | -
GTP diphosphokinase | ATP + GTP → AMP + Guanosine 3-diphosphate 5-triphosphate + H+ | cytosol | 2.7.6.5 | SAG0047_RS114200 or (SAG0047_RS111225 or WP_000449636.1 or SAG0047_RS116900 or WP_000061344.1 or WP_000237875.1) | -
5-Nucleotidase (dTMP) | H2O + NMN → phosphate + N-Ribosylnicotinamide | cytosol | 3.1.3.35, 3.1.3.5, 3.1.3.89 | SAG0047_RS116880 | -

Genes: 1154805.3.103_2_5.peg, 1154805.3.105_6.peg, SAG0047_RS120225, 1154805.3.1870_19_17.peg, WP_000673645.1, QOR44_RS05405, SAG0047_RS114200, SAG0047_RS111225, WP_000449636.1, SAG0047_RS116900, WP_000061344.1, WP_000237875.1, SAG0047_RS116880, 1154805.3.106_8.peg, 1154805.3.104_10.peg